Path2Models BMID000000141494: Benzoxazinoid biosynthesis
Organism: Geobacillus thermodenitrificans (strain NG80-2)
1 reaction and 3 genes.
The model assigns no subsystems; reactions are grouped by the KEGG pathway of their KEGG reaction, so a group may be only a fragment of its pathway. Arrows are two-way because the pipeline did not curate directions.

1. (1S,2R)-1-C-(indol-3-yl)glycerol 3-phosphate D-glyceraldehyde-3-phosphate-lyase (MNXR5141_i), EC 4.1.2.8, 4.2.1.20
   indole + D-glyceraldehyde 3-phosphate ⇌ (1S,2R)-1-C-(indol-3-yl)glycerol 3-phosphate(2-)  (intracellular)
   Genes: GTNG_2133 or MetaCyc_GIXT_2212_MONOMER or MetaCyc_GIXT_2213_MONOMER
   KEGG R02340

Genes: GTNG_2133, MetaCyc_GIXT_2212_MONOMER, MetaCyc_GIXT_2213_MONOMER